One subsystem of AGORA2 Salmonella enterica subsp enterica serovar Newport str CVM 4176, a genome-scale metabolic model of Salmonella enterica subsp enterica serovar Newport str CVM 4176, version 2.01: 3 reactions and 8 genes.

- 2 H+ + 2 superoxide -> Hydrogen peroxide + O2 in the cytosol. Superoxide Dismutase (EC 1.15.1.1), encoded by SEEN176_RS47985 or SEEN176_RS38370 or SEEN176_RS40255 or WP_000122632.1.
- Hydrogen peroxide + Reduced thioredoxin -> 2 H2O + Oxidized thioredoxin in the cytosol. hydrogen peroxide reductase (thioredoxin) (EC 1.11.1.7), encoded by SEEN176_RS25855.
- 2 Hydrogen peroxide -> 2 H2O + O2 in the cytosol. Hydrogen-Peroxide:Hydrogen-Peroxide Oxidoreductase Ec:1.11.1.6, encoded by (SEEN176_RS48235 or SEEN176_RS38910 or WP_000019102.1) or (SEEN176_RS48235 or SEEN176_RS38910 or WP_000019102.1).

Genes: SEEN176_RS47985, SEEN176_RS38370, SEEN176_RS40255, WP_000122632.1, SEEN176_RS25855, SEEN176_RS48235, SEEN176_RS38910, WP_000019102.1

Subsystem: ROS detoxification